Tyrosine metabolism in Lactobacillus johnsonii
Subsystem of Lactobacillus johnsonii strain UMNLJ94 (Tjmoutinho/Lactobacillus), a genome-scale metabolic model of Lactobacillus johnsonii. It holds 4 reactions and 3 genes.
The model file names no subsystems; reactions are grouped by the subsystem or pathway that their identifiers have in BiGG, VMH, KEGG or MetaCyc, so a group may be only a fragment of its pathway.

- H+ + L-Tyrosine → CO2 + Tyramine in the cytosol. L-tyrosine carboxy-lyase (tyramine-forming) (EC 4.1.1.25, 4.1.1.28), encoded by 33959_._347_._peg_._1787.
- H+ + L-Dopa ⇌ CO2 + Dopamine in the cytosol. 3,4-Dihydroxy-L-phenylalanine carboxy-lyase (EC 4.1.1.25, 4.1.1.28), encoded by 33959_._347_._peg_._1787.
- O2 + 2 p-hydroxyphenylpyruvate ⇌ 2 CO2 + 2 4-Hydroxyphenylacetate in the cytosol. 4-Hydroxyphenylpyruvate:oxygen oxidoreductase (decarboxylating) (EC 1.2.3.13), encoded by 33959_._347_._peg_._1656.
- NAD + 3,4-Dihydroxyphenylethyleneglycol ⇌ NADH + H+ + 3,4-Dihydroxymandelaldehyde in the cytosol. 3,4-Dihydroxyphenylethyleneglycol:NAD+ oxidoreductase (EC 1.1.1.1), encoded by 33959_._347_._peg_._38.

Genes: 33959_._347_._peg_._1787, 33959_._347_._peg_._1656, 33959_._347_._peg_._38